One subsystem of KBase model GCF_000321415.2, a genome-scale metabolic model of Thioalkalivibrio nitratireducens DSM 14787: 18 reactions and 15 genes.
The model file names no subsystems; reactions are grouped by the subsystem or pathway that their identifiers have in BiGG, VMH, KEGG or MetaCyc, so a group may be only a fragment of its pathway.

- H2O + Phosphoenolpyruvate + D-Arabinose5-phosphate => Phosphate + 3-Deoxy-D-manno-octulosonate8-phosphate in the cytosol. phosphoenolpyruvate:D-arabinose-5-phosphate C-(1-carboxyvinyl)transferase (phosphate-hydrolysing, 2-carboxy-2-oxoethyl-forming) (EC 2.5.1.55, 4.1.2.16), encoded by TVNIR_RS08875.
- H2O + 3-Deoxy-D-manno-octulosonate8-phosphate => Phosphate + KDO in the cytosol. 3-Deoxy-D-manno-octulosonate-8-phosphate 8-phosphohydrolase (EC 3.1.3.45), encoded by TVNIR_RS12475.
- CTP + KDO => PPi + H+ + CMP-KDO in the cytosol. CTP:3-deoxy-D-manno-octulosonate cytidylyltransferase (EC 2.7.7.38), encoded by TVNIR_RS03920.
- CMP-KDO + KDO-lipid IV(A) <=> CMP + H+ + kdo2-lipid iva in the cytosol. CMP-3-deoxy-D-manno-oct-2-ulosonate:(KDO)-lipid IVA 3-deoxy-D-manno-oct-2-ulosonate transferase (EC 2.4.99.13), encoded by TVNIR_RS12785.
- kdo2-lipid iva + Dodecanoyl-ACP => Lauroyl-KDO2-lipid IV(A) + ACP in the cytosol. Endotoxin Synthesis (lauroyl transferase) (EC 2.3.1.-, 2.3.1.241), encoded by TVNIR_RS01975 and TVNIR_RS02600 and TVNIR_RS17560.
- Lauroyl-KDO2-lipid IV(A) + Myristoyl-ACP => kdo2-lipid a + ACP in the cytosol. Endotoxin Synthesis (myristoyl transferase) (EC 2.3.1.-), no gene assigned.
- CMP-KDO + Lipid IV(A) <=> CMP + H+ + KDO-lipid IV(A) in the cytosol. CMP-3-deoxy-D-manno-oct-2-ulosonate:lipid IVA 3-deoxy-D-manno-oct-2-ulosonate transferase (EC 2.4.99.12), encoded by TVNIR_RS12785.
- UDP-N-acetylglucosamine + H+ + HMA => UDP-3-O-(beta-hydroxymyristoyl)-N-acetylglucosamine + ACP in the cytosol. (R)-3-Hydroxytetradecanoly-[acyl-carrier-protein]:UDP-N-acetyl-glucosamine 3-O-(3-hydroxytetradecanoyl)transferase (EC 2.3.1.129), encoded by TVNIR_RS09220.
- H2O + UDP-3-O-(beta-hydroxymyristoyl)-N-acetylglucosamine <=> Acetate + UDP-3-O-(beta-hydroxymyristoyl)-D-glucosamine in the cytosol. UDP-3-O-[(3R)-3-hydroxymyristoyl]-N-acetylglucosamine amidohydrolase (EC 3.5.1.108), encoded by TVNIR_RS12270.
- UDP-3-O-(beta-hydroxymyristoyl)-D-glucosamine + HMA => UDP-2,3-bis(3-hydroxytetradecanoyl)glucosamine + ACP in the cytosol. (3R)-3-hydroxymyristoyl-[acyl-carrier protein]:UDP-3-O-[(3R)-3-hydroxymyristoyl]-alpha-D-glucosamine N-acetyltransferase (EC 2.3.1.191), encoded by TVNIR_RS09230.
- UDP-2,3-bis(3-hydroxytetradecanoyl)glucosamine + Lipid X <=> UDP + Lipid A disaccharide in the cytosol. UDP-2,3-bis(3-hydroxytetradecanoyl)glucosamine:2,3-bis-(3-hydroxytetradecanoyl)-alpha-D-glucosaminyl-1-phosphate 2,3-bis(3-hydroxytetradecanoyl)-glucosaminyltransferase (EC 2.4.1.182), encoded by TVNIR_RS08915.
- ATP + Lipid A disaccharide <=> ADP + H+ + Lipid IV(A) in the cytosol. ATP:2,3,2',3'-tetrakis(3-hydroxytetradecanoyl)-D-glucosaminyl-beta-D-1,6-glucosaminyl-alpha-phosphate 4-O'-phosphotransferase (EC 2.7.1.130), encoded by TVNIR_RS03910.
- H2O + UDP-2,3-bis(3-hydroxytetradecanoyl)glucosamine => 2 H+ + UMP + Lipid X in the cytosol. UDP-2,3-bis[(3R)-3-hydroxymyristoyl]-alpha-D-glucosamine 2,3-bis[(3R)-3-hydroxymyristoyl]-beta-D-glucosaminyl 1-phosphate phosphohydrolase (EC 3.6.1.54), encoded by TVNIR_RS15050.
- Sedoheptulose7-phosphate => D-Glycero-D-manno-heptose7-phosphate in the cytosol. D-glycero-beta-D-manno-heptose-7-phosphate aldose-ketose-isomerase (EC 5.3.1.28), no gene assigned.
- ATP + D-Glycero-D-manno-heptose7-phosphate => ADP + H+ + D-Glycero-D-manno-heptose1-7-bisphosphate in the cytosol. ATP:D-glycero-beta-D-manno-heptose 7-phosphate 1-phosphotransferase (EC 2.7.1.167), no gene assigned.
- H2O + D-Glycero-D-manno-heptose1-7-bisphosphate => Phosphate + D-Glycero-D-manno-heptose1-phosphate in the cytosol. D-glycero-beta-D-manno-heptose 1,7-bisphosphate 7-phosphohydrolase (EC 3.1.3.82), encoded by TVNIR_RS12780.
- ATP + D-Glycero-D-manno-heptose1-phosphate => PPi + ADP-D-glycero-D-manno-heptose in the cytosol. ATP:D-glycero-beta-D-manno-heptose 1-phosphate adenylyltransferase (EC 2.7.7.70), no gene assigned.
- ADP-D-glycero-D-manno-heptose <=> ADP-L-glycero-D-manno-heptose in the cytosol. ADP-D-glycero-D-manno-heptose 6-epimerase (EC 5.1.3.20), encoded by TVNIR_RS12765.

Genes: TVNIR_RS03910, TVNIR_RS08875, TVNIR_RS12475, TVNIR_RS12780, TVNIR_RS08915, TVNIR_RS09230, TVNIR_RS12270, TVNIR_RS03920, TVNIR_RS01975, TVNIR_RS02600, TVNIR_RS17560, TVNIR_RS12785, TVNIR_RS09220, TVNIR_RS15050, TVNIR_RS12765

Subsystem: Lipopolysaccharide biosynthesis